UTI89 (PaulineGHG/aucomana): flavin biosynthesis III (fungi)
Organism: an organism or community that the file does not name
7 reactions and 6 genes.

- D-ribulose 5-phosphate → H+ + formate + 1-deoxy-L-glycero-tetrulose 4-phosphate in the cytosol. 3,4-dihydroxy-2-butanone 4-phosphate synthase, encoded by UTI89_C3483.
- 5-amino-6-(D-ribitylamino)uracil + 1-deoxy-L-glycero-tetrulose 4-phosphate → H+ + 6,7-dimethyl-8-(1-D-ribityl)lumazine + phosphate + 2 H2O in the cytosol. 6,7-Dimethyl-8-(1-D-ribityl)lumazine:6,7-dimethyl-8-(1-D-ribityl), encoded by UTI89_C0437.
- H+ + 2 6,7-dimethyl-8-(1-D-ribityl)lumazine → 5-amino-6-(D-ribitylamino)uracil + riboflavin in the cytosol. riboflavin synthase alpha chain, encoded by (UTI89_C0437) or (UTI89_C1853).
- riboflavin + ATP → FMN + ADP + H+ in the cytosol. riboflavin biosynthesis protein RibF; riboflavin kinase (flavokinase), encoded by UTI89_C0027.
- FMN + H+ + ATP ⇌ FAD + diphosphate in the cytosol. ATP:FMN adenylyltransferase, encoded by UTI89_C0027.
- 3 H2O + GTP → 2 H+ + diphosphate + 2,5-diamino-6-(5-phospho-D-ribosylamino)pyrimidin-4(3H)-one + formate in the cytosol. 3,4-dihydroxy-2-butanone 4-phosphate synthase, encoded by (UTI89_C1548) or (UTI89_C3483).
- H+ + 2,5-diamino-6-(5-phospho-D-ribitylamino)pyrimidin-4(3H)-one + H2O → 5-amino-6-(5-phospho-D-ribitylamino)uracil + ammonium in the cytosol. 2,5-diamino-6-(5-phosphoribitylamino)pyrimidin-4(3H)-one deaminase, encoded by UTI89_C0436.